ecModel_batch (SysBioChalmers/EnzymeConstrained_humanModels): Ubiquinone synthesis
Organism: Homo sapiens
10 reactions and 3 genes.

reaction | equation | compartment | EC | gene rule | PMID
34HPLFM: 3- (4-Hydroxyphenyl-)Lactate Formation | 4-hydroxyphenylpyruvate + H+ + NADH → NAD+ + 4-hydroxyphenyllactate | mitochondria | 1.1.1.222, 1.1.1.237 | - | -
T4HCINNMFM: 4-Hydroxycinnamate Formation | 4-hydroxyphenyllactate → H2O + 4-coumarate | mitochondria | 4.2.1.- | - | -
COUCOAFm: P-Coumaroyl Coenzyme A Formation | ATP + CoA + 4-coumarate → AMP + PPi + 4-coumaroyl-CoA | mitochondria | 6.2.1.12 | - | -
4HBZCOAFm: 4-Hydroxybenzoyl Coenzyme A Formation | CoA + H2O + NAD+ + 4-coumaroyl-CoA → acetyl-CoA + H+ + NADH + 4-hydroxybenzoyl-CoA | mitochondria | - | - | -
4HBZFm: 4-Hydroxybenzoate Formation | H2O + 4-hydroxybenzoyl-CoA → 4-hydroxybenzoate + CoA + H+ | mitochondria | 3.1.2.23 | - | -
3DPHBH1: Hydroxylation of 3-Decaprenyl-4-Hydroxybenzoate (NADH) | 3-decaprenyl-4-hydroxybenzoate + H+ + NADH + O2 → 3,4-dihydroxy-5-all-trans-decaprenylbenzoate + H2O + NAD+ | mitochondria | - | - | -
COQ6mNo1: Ubiquinone Biosynthesis Monooxgenase Coq6 (No1) | 2-methoxy-6-(all-trans-decaprenyl)phenol [mitochondria] + O2 [mitochondria] + 1.7147e-05 prot_Q9Y2Z9 [extracellular] → H2O [mitochondria] + 2-Decaprenyl-6-Methoxy-1,4-Benzoquinone [mitochondria] | several | - | COQ6 | -
COQ5m: Ubiquinone Biosynthesis Methyltransferase Coq5 | SAM + 2-Decaprenyl-6-Methoxy-1,4-Benzoquinone → H+ + SAH + 2-Decaprenyl-6-Methoxy-3-Methyl-1,4-Benzoquinone | mitochondria | - | - | -
COQ7mNo1: Ubiquinone Biosynthesis Coq7 (No1) | H+ [mitochondria] + NADPH [mitochondria] + O2 [mitochondria] + 2-Decaprenyl-6-Methoxy-3-Methyl-1,4-Benzoquinone [mitochondria] + 1.177e-05 prot_Q99807 [extracellular] → H2O [mitochondria] + NADP+ [mitochondria] + 2-Decaprenyl-5-Hydroxy-6-Methoxy-3-Methyl-1,4-Benzoquinone [mitochondria] | several | - | COQ7 | -
COQ3mNo1: Methyltransferase Coq3 (No1) | SAM [mitochondria] + 2-Decaprenyl-5-Hydroxy-6-Methoxy-3-Methyl-1,4-Benzoquinone [mitochondria] + 3.1566e-06 prot_Q9NZJ6 [extracellular] → H+ [mitochondria] + SAH [mitochondria] + ubiquinone [mitochondria] | several | - | COQ3 | -